Tryptophan metabolism - Streptococcus agalactiae GD201008-001 (serotype Ia)
KEGG pathway sgc00380
Organism: Streptococcus agalactiae GD201008-001 (serotype Ia) (Prokaryotes > Bacteria > Bacilli > Streptococcus)
The steps and any description are KEGG's general ones. This genome's genes are matched to them by orthology.
Class: Metabolism > Amino acid metabolism

Reactions
  (Indol-3-yl)acetamide => Indole-3-acetate. (Indol-3-yl)acetamide + H2O <=> Indole-3-acetate + Ammonia (R03096, EC 3.5.1.4). Catalysed by amidase: A964_1386, amiE (A964_1517).
  2-Oxoadipate => Glutaryl-CoA. 2-Oxoadipate + CoA + NAD+ <=> Glutaryl-CoA + CO2 + NADH + H+ (R01933, EC 1.2.1.-). Catalysed by dihydrolipoyl dehydrogenase: pdhD (A964_0884).
  (S)-3-Hydroxybutanoyl-CoA => Acetoacetyl-CoA. (S)-3-Hydroxybutanoyl-CoA + NAD+ <=> Acetoacetyl-CoA + NADH + H+ (R01975, EC 1.1.1.35). Catalysed by 3-hydroxyacyl-CoA dehydrogenase: paaH (A964_1577).
  Acetoacetyl-CoA => Acetyl-CoA. 2 Acetyl-CoA <=> CoA + Acetoacetyl-CoA (R00238, EC 2.3.1.9). Catalysed by acetyl-CoA C-acetyltransferase: atoB (A964_0496).
